One subsystem of output_orthofinder_from_ec042 (PaulineGHG/aucomana), a genome-scale metabolic model of an organism or community that the file does not name: 3 reactions and 3 genes.

1. glutamate 5-kinase
   L-glutamate + ATP => γ-L-glutamyl 5-phosphate + ADP  (cytosol)
   Genes: c0389

2. gamma-glutamyl phosphate reductase
   γ-L-glutamyl 5-phosphate + NADPH + H+ => NADP+ + L-glutamate-5-semialdehyde + phosphate  (cytosol)
   Genes: c0390

3. pyrroline-5-carboxylate reductase
   (S)-1-pyrroline-5-carboxylate + NAD(P)H + 2 H+ => L-proline + NAD(P)+  (cytosol)
   Genes: c0493

Genes: c0389, c0390, c0493

Subsystem: L-proline biosynthesis I